AGORA2 Streptococcus agalactiae GB00219: Galactose metabolism
Organism: Streptococcus agalactiae GB00219
8 reactions and 12 genes.

1. 2-dehydro-3-deoxy-6-phosphogalactonate aldolase, EC 4.1.2.21
   2-Dehydro-3-deoxy-D-galactonate 6-phosphate <=> Glyceraldehyde 3-phosphate + Pyruvate  (cytosol)
   Genes: SAG0317_RS20645 or folB [WP_000358071.1]

2. Tagatose-bisphosphate aldolase, EC 4.1.2.40
   D-Tagatose 1,6-biphosphate <=> Dihydroxyacetone phosphate + Glyceraldehyde 3-phosphate  (cytosol)
   Genes: SAG0317_RS11135

3. galactose-6-phosphate isomerase, EC 5.3.1.26
   6-Phospho-D-galactose <=> D-Tagatose 6-phosphate  (cytosol)
   Genes: SAG0317_RS11120 or SAG0317_RS11125

4. Galactokinase, EC 2.7.1.6
   ATP + D-Galactose => ADP + D-galactopyranose 1-phosphate + proton  (cytosol)

5. Galactose-1-Phosphate Uridylyltransferase, EC 2.7.7.10, 2.7.7.64
   D-galactopyranose 1-phosphate + proton + UTP <=> Diphosphate + UDP-D-galactose(2-)  (cytosol)
   Genes: SAG0317_RS11690 or SAG0317_RS13195 or WP_000978442.1

6. UDPglucose 4-Epimerase, EC 5.1.3.2
   UDPglucose <=> UDP-D-galactose(2-)  (cytosol)
   Genes: SAG0317_RS13200 or SAG0317_RS11160

7. UDPglucose-Hexose-1-Phosphate Uridylyltransferase, EC 2.7.7.12
   D-galactopyranose 1-phosphate + UDPglucose <=> D-Glucose 1-phosphate + UDP-D-galactose(2-)  (cytosol)

8. UTP-Glucose-1-Phosphate Uridylyltransferase, EC 2.7.7.9
   D-Glucose 1-phosphate + proton + UTP <=> Diphosphate + UDPglucose  (cytosol)
   Genes: galU [WP_000868271.1] or SAG0317_RS12900